Glutamate metabolism in Staphylococcus aureus A8796
Subsystem of AGORA2 Staphylococcus aureus A8796, a genome-scale metabolic model of Staphylococcus aureus A8796, version 2.01. It holds 7 reactions and 8 genes.

1. 1-pyrroline-5-carboxylate dehydrogenase, EC 1.5.1.12
   1-Pyrroline-5-carboxylate + 2 H2O + NAD+ → L-glutamate + H+ + NADH  (cytosol)
   Genes: SLAG_RS06180

2. Glutamine Synthetase, EC 6.3.1.2
   ATP + L-glutamate + Ammonium → ADP + L-glutamine + H+ + phosphate  (cytosol)
   Genes: 553577.3.537_18.peg

3. L-Glutamate:NADP+ oxidoreductase (transaminating), EC 1.4.1.13
   2 L-glutamate + NADP+ ⇌ 2-Oxoglutarate + L-glutamine + H+ + NADPH  (cytosol)
   Genes: SLAG_RS12865 and SLAG_RS12870

4. D-alanine transaminase, EC 2.6.1.21
   2-Oxoglutarate + D-alanine ⇌ D-Glutamate + Pyruvate  (cytosol)
   Genes: SLAG_RS09775

5. glutamate racemase, EC 5.1.1.3
   D-Glutamate ⇌ L-glutamate  (cytosol)
   Genes: 553577.3.2553.peg

6. glutamate synthase (NADH2), EC 1.4.1.13
   2-Oxoglutarate + L-glutamine + H+ + NADH → 2 L-glutamate + NAD+  (cytosol)
   Genes: 553577.3.1695_1.peg or 553577.3.1696_2.peg

7. 1-pyrroline-5-carboxylate dehydrogenase, EC 1.5.1.12
   L-Glutamate 5-semialdehyde + H2O + NAD+ → L-glutamate + 2 H+ + NADH  (cytosol)
   Genes: SLAG_RS06180